Latilactobacillus_curvatus_ELA204098_testmultiplegenomes (TheMEMOLab/SalmonMicrobialGenomeAtlas_SMGA): Transport, extracellular
Organism: Latilactobacillus curvatus
108 reactions and 98 genes.

reaction | equation | compartment | EC | gene rule | PMID
12DGR180ti: 1,2 diacylglycerol transport (extracellular to cytoplasm, n-C18:0) | 1,2-Diacyl-sn-glycerol (dioctadecanoyl, n-C18:0) [extracellular space] => 1,2-Diacyl-sn-glycerol (dioctadecanoyl, n-C18:0) [cytosol] | several | - | - | -
4HBZt2: 4-Hydroxybenzoate transport via proton symport | 4-hydroxybenzoate [extracellular space] + proton [extracellular space] <=> 4-hydroxybenzoate [cytosol] + proton [cytosol] | several | - | - | -
ACALDt: Acetaldehyde Reversible Transport | Acetaldehyde [extracellular space] <=> Acetaldehyde [cytosol] | several | - | - | -
ACGApts: N-Acetyl-D-glucosamine transport via PEP:Pyr PTS | N-acetyl-D-glucosamine [extracellular space] + Phosphoenolpyruvate [cytosol] => N-acetyl-D-glucosamine 6-phosphate(2-) [cytosol] + Pyruvate [cytosol] | several | - | Latilactobacillus_curvatus_ELA204098__testmultiplegenomes.RAST.CDS.660 and Latilactobacillus_curvatus_ELA204098__testmultiplegenomes.RAST.CDS.1110 | -
ACtr: acetate transporter | Acetate [extracellular space] <=> Acetate [cytosol] | several | - | - | -
AHCYSts: Transport of S-adenosyl-L-homocysteine, secretion | S-Adenosyl-L-homocysteine [cytosol] => S-Adenosyl-L-homocysteine [extracellular space] | several | - | - | -
ALLTNt2r: Allatoin transport in via proton symport | Allantoin [extracellular space] + proton [extracellular space] <=> Allantoin [cytosol] + proton [cytosol] | several | - | Latilactobacillus_curvatus_ELA204098__testmultiplegenomes.RAST.CDS.673 | -
ARABt: D-arabinose reversible transport | D-Arabinose [extracellular space] <=> D-Arabinose [cytosol] | several | - | - | -
ARBTpts: arbutin transport via PEP:Pyr PTS | Arbutin [extracellular space] + Phosphoenolpyruvate [cytosol] => Arbutin 6-phosphate [cytosol] + Pyruvate [cytosol] | several | - | Latilactobacillus_curvatus_ELA204098__testmultiplegenomes.RAST.CDS.1110 | -
ARBabc: L-arabinose transport via ABC system | L-arabinose [extracellular space] + ATP [cytosol] + Water [cytosol] => ADP [cytosol] + L-arabinose [cytosol] + proton [cytosol] + hydrogenphosphate [cytosol] | several | 3.6.3.17 | Latilactobacillus_curvatus_ELA204098__testmultiplegenomes.RAST.CDS.1499 | -
ARGt2: L arginine transport in via proton symport | L-arginine [extracellular space] + proton [extracellular space] => L-arginine [cytosol] + proton [cytosol] | several | - | - | -
r1667: Y+Lat2 Utilized Transport | L-arginine [extracellular space] + Ornithine [cytosol] <=> L-arginine [cytosol] + Ornithine [extracellular space] | several | - | Latilactobacillus_curvatus_ELA204098__testmultiplegenomes.RAST.CDS.1725 or Latilactobacillus_curvatus_ELA204098__testmultiplegenomes.RAST.CDS.1793 | -
ARSENBabc: arsenobetaine transport in via ABC system | Arsenobetaine [extracellular space] + ATP [cytosol] + Water [cytosol] => ADP [cytosol] + Arsenobetaine [cytosol] + proton [cytosol] + hydrogenphosphate [cytosol] | several | - | (Latilactobacillus_curvatus_ELA204098__testmultiplegenomes.RAST.CDS.836 or Latilactobacillus_curvatus_ELA204098__testmultiplegenomes.RAST.CDS.240) and (Latilactobacillus_curvatus_ELA204098__testmultiplegenomes.RAST.CDS.835 or Latilactobacillus_curvatus_ELA204098__testmultiplegenomes.RAST.CDS.241) and (Latilactobacillus_curvatus_ELA204098__testmultiplegenomes.RAST.CDS.242 or Latilactobacillus_curvatus_ELA204098__testmultiplegenomes.RAST.CDS.835) | -
ASPt2r: L-aspartate reversible transport via proton symport | L-aspartate [extracellular space] + proton [extracellular space] <=> L-aspartate [cytosol] + proton [cytosol] | several | - | Latilactobacillus_curvatus_ELA204098__testmultiplegenomes.RAST.CDS.1597 | -
BTNabc: Biotin transport via ABC system | ATP [cytosol] + Biotin [extracellular space] + Water [cytosol] => ADP [cytosol] + Biotin [cytosol] + proton [cytosol] + hydrogenphosphate [cytosol] | several | - | Latilactobacillus_curvatus_ELA204098__testmultiplegenomes.RAST.CDS.17 | -
CAt4i: Calcium transport via proton antiport, irreversible | calcium(2+) [extracellular space] + proton [cytosol] => calcium(2+) [cytosol] + proton [extracellular space] | several | - | - | -
CD2abc1: cadmium transport out via ABC system | ATP [cytosol] + Cadmium [cytosol] + Water [cytosol] => ADP [cytosol] + Cadmium [extracellular space] + proton [cytosol] + hydrogenphosphate [cytosol] | several | 3.6.3.3, 3.6.3.46 | Latilactobacillus_curvatus_ELA204098__testmultiplegenomes.RAST.CDS.1112 or Latilactobacillus_curvatus_ELA204098__testmultiplegenomes.RAST.CDS.1571 or Latilactobacillus_curvatus_ELA204098__testmultiplegenomes.RAST.CDS.99 | -
CELBpts: cellobiose transport via PEPPyr PTS | cellobiose [extracellular space] + Phosphoenolpyruvate [cytosol] => 6-Phospho-beta-D-glucosyl-(1,4)-D-glucose [cytosol] + Pyruvate [cytosol] | several | - | Latilactobacillus_curvatus_ELA204098__testmultiplegenomes.RAST.CDS.262 or Latilactobacillus_curvatus_ELA204098__testmultiplegenomes.RAST.CDS.248 or (Latilactobacillus_curvatus_ELA204098__testmultiplegenomes.RAST.CDS.1117 or Latilactobacillus_curvatus_ELA204098__testmultiplegenomes.RAST.CDS.375 or Latilactobacillus_curvatus_ELA204098__testmultiplegenomes.RAST.CDS.247 or Latilactobacillus_curvatus_ELA204098__testmultiplegenomes.RAST.CDS.1116 or Latilactobacillus_curvatus_ELA204098__testmultiplegenomes.RAST.CDS.999 or Latilactobacillus_curvatus_ELA204098__testmultiplegenomes.RAST.CDS.1288) or Latilactobacillus_curvatus_ELA204098__testmultiplegenomes.RAST.CDS.1818 | -
CHLabc: choline transport via ABC system | ATP [cytosol] + Choline [extracellular space] + Water [cytosol] => ADP [cytosol] + Choline [cytosol] + proton [cytosol] + hydrogenphosphate [cytosol] | several | - | Latilactobacillus_curvatus_ELA204098__testmultiplegenomes.RAST.CDS.897 or Latilactobacillus_curvatus_ELA204098__testmultiplegenomes.RAST.CDS.895 or Latilactobacillus_curvatus_ELA204098__testmultiplegenomes.RAST.CDS.896 or Latilactobacillus_curvatus_ELA204098__testmultiplegenomes.RAST.CDS.898 | -
CHLt2r: choline transport via proton symport, reversible | Choline [extracellular space] + proton [extracellular space] <=> Choline [cytosol] + proton [cytosol] | several | - | Latilactobacillus_curvatus_ELA204098__testmultiplegenomes.RAST.CDS.196 | -
CHOLabc: Choline ABC transport | ATP [cytosol] + Choline sulfate [extracellular space] + Water [cytosol] => ADP [cytosol] + Choline sulfate [cytosol] + proton [cytosol] + hydrogenphosphate [cytosol] | several | - | Latilactobacillus_curvatus_ELA204098__testmultiplegenomes.RAST.CDS.895 | -
CHORt: chorismate transport in/out via proton symport | chorismate [extracellular space] + proton [extracellular space] <=> chorismate [cytosol] + proton [cytosol] | several | - | - | -
CITt2: citrate transport in via proton symport | Citrate [extracellular space] + proton [extracellular space] => Citrate [cytosol] + proton [cytosol] | several | - | Latilactobacillus_curvatus_ELA204098__testmultiplegenomes.RAST.CDS.499 | -
CLt4r: Chloride/proton antiport | 2 Chloride [extracellular space] + proton [cytosol] <=> 2 Chloride [cytosol] + proton [extracellular space] | several | - | Latilactobacillus_curvatus_ELA204098__testmultiplegenomes.RAST.CDS.689 | -
CO2t: CO2 Transporter via Diffusion | Carbon dioxide [extracellular space] <=> Carbon dioxide [cytosol] | several | - | - | -
COBALTt5: cobalt transport in/out via permease (no H+) | Co2+ [cytosol] <=> Co2+ [extracellular space] | several | - | Latilactobacillus_curvatus_ELA204098__testmultiplegenomes.RAST.CDS.1899 or Latilactobacillus_curvatus_ELA204098__testmultiplegenomes.RAST.CDS.319 or Latilactobacillus_curvatus_ELA204098__testmultiplegenomes.RAST.CDS.891 | -
CSNt2: cytosine transport in via proton symport | cytosine [extracellular space] + proton [extracellular space] => cytosine [cytosol] + proton [cytosol] | several | - | Latilactobacillus_curvatus_ELA204098__testmultiplegenomes.RAST.CDS.673 | -
CTBTabc: Crotono-betaine ABC transport | ATP [cytosol] + crotonobetaine [extracellular space] + Water [cytosol] => ADP [cytosol] + crotonobetaine [cytosol] + proton [cytosol] + hydrogenphosphate [cytosol] | several | - | (Latilactobacillus_curvatus_ELA204098__testmultiplegenomes.RAST.CDS.836 or Latilactobacillus_curvatus_ELA204098__testmultiplegenomes.RAST.CDS.240) and (Latilactobacillus_curvatus_ELA204098__testmultiplegenomes.RAST.CDS.835 or Latilactobacillus_curvatus_ELA204098__testmultiplegenomes.RAST.CDS.242) and (Latilactobacillus_curvatus_ELA204098__testmultiplegenomes.RAST.CDS.241 or Latilactobacillus_curvatus_ELA204098__testmultiplegenomes.RAST.CDS.835) | -
CYSt2r: L-cysteine reversible transport via proton symport | L-cysteine [extracellular space] + proton [extracellular space] <=> L-cysteine [cytosol] + proton [cytosol] | several | - | - | -
DDCAt: Fatty acid (dodecanoate) transport via facilitated irreversible diffusion | laurate [extracellular space] <=> laurate [cytosol] | several | - | - | -
D_LACt2: D-Lactate Transport via Proton Symport | proton [extracellular space] + D-lactate [extracellular space] <=> proton [cytosol] + D-lactate [cytosol] | several | - | - | -
ETOHt2r: ethanol reversible transport via proton symport | Ethanol [extracellular space] + proton [extracellular space] <=> Ethanol [cytosol] + proton [cytosol] | several | - | - | -
FE3abc: iron (III) transport via ABC system | ATP [cytosol] + Fe3+ [extracellular space] + Water [cytosol] => ADP [cytosol] + Fe3+ [cytosol] + proton [cytosol] + hydrogenphosphate [cytosol] | several | 3.6.3.30 | - | -
FOLt: Folate Transport via Proton Symport | Folate [extracellular space] + proton [extracellular space] <=> Folate [cytosol] + proton [cytosol] | several | - | - | -
FORt: formate transport via diffusion | Formate [extracellular space] <=> Formate [cytosol] | several | - | - | -
FRUpts: D-fructose transport via PEP:Pyr PTS | D-Fructose [extracellular space] + Phosphoenolpyruvate [cytosol] => D-Fructose 1-phosphate [cytosol] + Pyruvate [cytosol] | several | - | Latilactobacillus_curvatus_ELA204098__testmultiplegenomes.RAST.CDS.1719 or Latilactobacillus_curvatus_ELA204098__testmultiplegenomes.RAST.CDS.1110 or Latilactobacillus_curvatus_ELA204098__testmultiplegenomes.RAST.CDS.1719 or Latilactobacillus_curvatus_ELA204098__testmultiplegenomes.RAST.CDS.1719 | -
GALTpts: Galactitol transport via PEP:Pyr PTS | galactitol [extracellular space] + Phosphoenolpyruvate [cytosol] => Galactitol 1-phosphate [cytosol] + Pyruvate [cytosol] | several | - | Latilactobacillus_curvatus_ELA204098__testmultiplegenomes.RAST.CDS.1110 | -
GALabc: D-galactose transport via ABC system | ATP [cytosol] + D-Galactose [extracellular space] + Water [cytosol] => ADP [cytosol] + D-Galactose [cytosol] + proton [cytosol] + hydrogenphosphate [cytosol] | several | 3.6.3.17 | - | -
GALpts: D-galactose transport via PTS system | D-Galactose [extracellular space] + Phosphoenolpyruvate [cytosol] => 6-Phospho-D-galactose [cytosol] + Pyruvate [cytosol] | several | - | Latilactobacillus_curvatus_ELA204098__testmultiplegenomes.RAST.CDS.450 or Latilactobacillus_curvatus_ELA204098__testmultiplegenomes.RAST.CDS.449 or Latilactobacillus_curvatus_ELA204098__testmultiplegenomes.RAST.CDS.451 | -
GAMpts: D-glucosamine transport via PEP:Pyr PTS | D-Glucosamine [extracellular space] + Phosphoenolpyruvate [cytosol] => D-Glucosamine 6-phosphate [cytosol] + Pyruvate [cytosol] | several | - | Latilactobacillus_curvatus_ELA204098__testmultiplegenomes.RAST.CDS.1110 | -
GBBTNabc: gbbtn[c] ABC transport | ATP [cytosol] + gamma-butyrobetaine [extracellular space] + Water [cytosol] => ADP [cytosol] + gamma-butyrobetaine [cytosol] + proton [cytosol] + hydrogenphosphate [cytosol] | several | - | (Latilactobacillus_curvatus_ELA204098__testmultiplegenomes.RAST.CDS.836 or Latilactobacillus_curvatus_ELA204098__testmultiplegenomes.RAST.CDS.240) and (Latilactobacillus_curvatus_ELA204098__testmultiplegenomes.RAST.CDS.835 or Latilactobacillus_curvatus_ELA204098__testmultiplegenomes.RAST.CDS.242) and (Latilactobacillus_curvatus_ELA204098__testmultiplegenomes.RAST.CDS.835 or Latilactobacillus_curvatus_ELA204098__testmultiplegenomes.RAST.CDS.241) | -
GLCNt2r: D-gluconate transport via proton symport, reversible | D-gluconate [extracellular space] + proton [extracellular space] <=> D-gluconate [cytosol] + proton [cytosol] | several | - | Latilactobacillus_curvatus_ELA204098__testmultiplegenomes.RAST.CDS.233 | -
GLCabc: D-glucose transport via ABC system | ATP [cytosol] + D-glucose [extracellular space] + Water [cytosol] => ADP [cytosol] + D-glucose [cytosol] + proton [cytosol] + hydrogenphosphate [cytosol] | several | 3.6.3.17 | Latilactobacillus_curvatus_ELA204098__testmultiplegenomes.RAST.CDS.1499 | -
GLCpts: D-glucose transport via PEP:Pyr PTS | D-glucose [extracellular space] + Phosphoenolpyruvate [cytosol] => D-Glucose 6-phosphate [cytosol] + Pyruvate [cytosol] | several | - | Latilactobacillus_curvatus_ELA204098__testmultiplegenomes.RAST.CDS.1110 or Latilactobacillus_curvatus_ELA204098__testmultiplegenomes.RAST.CDS.1109 | -
GLCt2: D-glucose transport in via proton symport | D-glucose [extracellular space] + proton [extracellular space] => D-glucose [cytosol] + proton [cytosol] | several | - | Latilactobacillus_curvatus_ELA204098__testmultiplegenomes.RAST.CDS.667 | -
GLNabc: L-glutamine transport via ABC system | ATP [cytosol] + L-glutamine [extracellular space] + Water [cytosol] => ADP [cytosol] + L-glutamine [cytosol] + proton [cytosol] + hydrogenphosphate [cytosol] | several | 3.6.3.21 | Latilactobacillus_curvatus_ELA204098__testmultiplegenomes.RAST.CDS.1082 or Latilactobacillus_curvatus_ELA204098__testmultiplegenomes.RAST.CDS.1082 | -
GLUt2r: L-glutamate transport via proton symport, reversible | L-glutamate [extracellular space] + proton [extracellular space] <=> L-glutamate [cytosol] + proton [cytosol] | several | - | Latilactobacillus_curvatus_ELA204098__testmultiplegenomes.RAST.CDS.1597 | -
GLYBabc: Glycine betaine transport via ABC system | ATP [cytosol] + glycine betaine [extracellular space] + Water [cytosol] => ADP [cytosol] + glycine betaine [cytosol] + proton [cytosol] + hydrogenphosphate [cytosol] | several | - | (Latilactobacillus_curvatus_ELA204098__testmultiplegenomes.RAST.CDS.836 or Latilactobacillus_curvatus_ELA204098__testmultiplegenomes.RAST.CDS.240) or ((Latilactobacillus_curvatus_ELA204098__testmultiplegenomes.RAST.CDS.835 or Latilactobacillus_curvatus_ELA204098__testmultiplegenomes.RAST.CDS.242) and (Latilactobacillus_curvatus_ELA204098__testmultiplegenomes.RAST.CDS.241 or Latilactobacillus_curvatus_ELA204098__testmultiplegenomes.RAST.CDS.835) and (Latilactobacillus_curvatus_ELA204098__testmultiplegenomes.RAST.CDS.240 or Latilactobacillus_curvatus_ELA204098__testmultiplegenomes.RAST.CDS.836)) | -
GLYBt2r: Glycine betaine transport via proton symport, reversible | glycine betaine [extracellular space] + proton [extracellular space] <=> glycine betaine [cytosol] + proton [cytosol] | several | - | Latilactobacillus_curvatus_ELA204098__testmultiplegenomes.RAST.CDS.196 | -
GLYCYSabc: Gly-Cys ABC transporter | ATP [cytosol] + Gly-Cys [extracellular space] + Water [cytosol] => ADP [cytosol] + Gly-Cys [cytosol] + proton [cytosol] + hydrogenphosphate [cytosol] | several | - | Latilactobacillus_curvatus_ELA204098__testmultiplegenomes.RAST.CDS.507 or Latilactobacillus_curvatus_ELA204098__testmultiplegenomes.RAST.CDS.506 | -
GLYCt: Glycerol Transport via Channel | Glycerol [cytosol] <=> Glycerol [extracellular space] | several | - | Latilactobacillus_curvatus_ELA204098__testmultiplegenomes.RAST.CDS.633 or Latilactobacillus_curvatus_ELA204098__testmultiplegenomes.RAST.CDS.558 or Latilactobacillus_curvatus_ELA204098__testmultiplegenomes.RAST.CDS.1027 | -
GLYt2r: Glycine Reversible Transport via Proton Symport | Glycine [extracellular space] + proton [extracellular space] <=> Glycine [cytosol] + proton [cytosol] | several | - | - | -
H2Ot: H2O Transport via Diffusion | Water [extracellular space] <=> Water [cytosol] | several | - | - | -
HEMEti: Heme transport via ABC system | ATP [cytosol] + Water [cytosol] + Protoheme [extracellular space] => ADP [cytosol] + proton [cytosol] + Protoheme [cytosol] + hydrogenphosphate [cytosol] | several | 3.6.3.41 | - | -
HG2abc: Mercury (Hg+2) ABC transporter | ATP [cytosol] + Water [cytosol] + Hg2+ [cytosol] => ADP [cytosol] + proton [cytosol] + Hg2+ [extracellular space] + hydrogenphosphate [cytosol] | several | - | Latilactobacillus_curvatus_ELA204098__testmultiplegenomes.RAST.CDS.99 or Latilactobacillus_curvatus_ELA204098__testmultiplegenomes.RAST.CDS.1571 or Latilactobacillus_curvatus_ELA204098__testmultiplegenomes.RAST.CDS.1112 | -
HISt2r: L-histidine reversible transport via proton symport | proton [extracellular space] + L-histidine [extracellular space] <=> proton [cytosol] + L-histidine [cytosol] | several | - | - | -
ILEt2r: L-isoleucine reversible transport via proton symport | proton [extracellular space] + L-isoleucine [extracellular space] <=> proton [cytosol] + L-isoleucine [cytosol] | several | - | - | -
Kt1r: potassium transport via uniport reversible (facilitated diffusion) | potassium [extracellular space] <=> potassium [cytosol] | several | - | - | -
Kt2: potassium irreversible transport  via proton symport | proton [extracellular space] + potassium [extracellular space] => proton [cytosol] + potassium [cytosol] | several | - | Latilactobacillus_curvatus_ELA204098__testmultiplegenomes.RAST.CDS.629 | -
LACpts: Lactose transport via PEP:Pyr PTS | Lactose [extracellular space] + Phosphoenolpyruvate [cytosol] => Lactose 6-phosphate [cytosol] + Pyruvate [cytosol] | several | - | Latilactobacillus_curvatus_ELA204098__testmultiplegenomes.RAST.CDS.1677 or Latilactobacillus_curvatus_ELA204098__testmultiplegenomes.RAST.CDS.1677 or Latilactobacillus_curvatus_ELA204098__testmultiplegenomes.RAST.CDS.1675 | -
LEUt2r: L-leucine reversible transport via proton symport | proton [extracellular space] + L-leucine [extracellular space] <=> proton [cytosol] + L-leucine [cytosol] | several | - | - | -
MALTabc: maltose transport via ABC system | ATP [cytosol] + Water [cytosol] + Maltose [extracellular space] => ADP [cytosol] + proton [cytosol] + Maltose [cytosol] + hydrogenphosphate [cytosol] | several | 3.6.3.19 | Latilactobacillus_curvatus_ELA204098__testmultiplegenomes.RAST.CDS.1499 | -
MALTpts: maltose transport via PEP:Pyr PTS | Maltose [extracellular space] + Phosphoenolpyruvate [cytosol] => Maltose 6-phosphate [cytosol] + Pyruvate [cytosol] | several | - | Latilactobacillus_curvatus_ELA204098__testmultiplegenomes.RAST.CDS.1110 | -
MALt2r: L-malate reversible transport via proton symport | proton [extracellular space] + L-malate [extracellular space] <=> proton [cytosol] + L-malate [cytosol] | several | - | Latilactobacillus_curvatus_ELA204098__testmultiplegenomes.RAST.CDS.499 | -
MANpts: D-mannose transport via PEP:Pyr PTS | D-Mannose [extracellular space] + Phosphoenolpyruvate [cytosol] => D-Mannose 6-phosphate [cytosol] + Pyruvate [cytosol] | several | - | (Latilactobacillus_curvatus_ELA204098__testmultiplegenomes.RAST.CDS.1600 or Latilactobacillus_curvatus_ELA204098__testmultiplegenomes.RAST.CDS.1203) or (Latilactobacillus_curvatus_ELA204098__testmultiplegenomes.RAST.CDS.1110 and Latilactobacillus_curvatus_ELA204098__testmultiplegenomes.RAST.CDS.413) or (Latilactobacillus_curvatus_ELA204098__testmultiplegenomes.RAST.CDS.1200 or Latilactobacillus_curvatus_ELA204098__testmultiplegenomes.RAST.CDS.413) or Latilactobacillus_curvatus_ELA204098__testmultiplegenomes.RAST.CDS.1598 or (Latilactobacillus_curvatus_ELA204098__testmultiplegenomes.RAST.CDS.1598 or Latilactobacillus_curvatus_ELA204098__testmultiplegenomes.RAST.CDS.1205) or (Latilactobacillus_curvatus_ELA204098__testmultiplegenomes.RAST.CDS.1599 or Latilactobacillus_curvatus_ELA204098__testmultiplegenomes.RAST.CDS.413 or Latilactobacillus_curvatus_ELA204098__testmultiplegenomes.RAST.CDS.1204) | -
METDabc: D-methionine transport via ABC system | ATP [cytosol] + Water [cytosol] + D-Methionine [extracellular space] => ADP [cytosol] + proton [cytosol] + D-Methionine [cytosol] + hydrogenphosphate [cytosol] | several | - | Latilactobacillus_curvatus_ELA204098__testmultiplegenomes.RAST.CDS.578 and Latilactobacillus_curvatus_ELA204098__testmultiplegenomes.RAST.CDS.579 | -
METSOX1abc: L-methionine S-oxide transport via ABC system | ATP [cytosol] + Water [cytosol] + L-Methionine Sulfoxide [extracellular space] => ADP [cytosol] + proton [cytosol] + L-Methionine Sulfoxide [cytosol] + hydrogenphosphate [cytosol] | several | - | Latilactobacillus_curvatus_ELA204098__testmultiplegenomes.RAST.CDS.578 and Latilactobacillus_curvatus_ELA204098__testmultiplegenomes.RAST.CDS.579 | -
METSOX2abc: L-methionine R-oxide transport via ABC system | ATP [cytosol] + Water [cytosol] + L-methionine-R-sulfoxide [extracellular space] => ADP [cytosol] + proton [cytosol] + L-methionine-R-sulfoxide [cytosol] + hydrogenphosphate [cytosol] | several | - | Latilactobacillus_curvatus_ELA204098__testmultiplegenomes.RAST.CDS.578 and Latilactobacillus_curvatus_ELA204098__testmultiplegenomes.RAST.CDS.579 | -
METabc: L-methionine transport via ABC system | ATP [cytosol] + Water [cytosol] + L-methionine [extracellular space] => ADP [cytosol] + proton [cytosol] + L-methionine [cytosol] + hydrogenphosphate [cytosol] | several | - | (Latilactobacillus_curvatus_ELA204098__testmultiplegenomes.RAST.CDS.578 and Latilactobacillus_curvatus_ELA204098__testmultiplegenomes.RAST.CDS.579) or Latilactobacillus_curvatus_ELA204098__testmultiplegenomes.RAST.CDS.580 | -
MNLpts: mannitol transport via PEP:Pyr PTS | D-Mannitol [extracellular space] + Phosphoenolpyruvate [cytosol] => D-Mannitol 1-phosphate [cytosol] + Pyruvate [cytosol] | several | - | Latilactobacillus_curvatus_ELA204098__testmultiplegenomes.RAST.CDS.1110 | -
MNabc: manganese transport via ABC system | ATP [cytosol] + Water [cytosol] + Mn2+ [extracellular space] => ADP [cytosol] + proton [cytosol] + Mn2+ [cytosol] + hydrogenphosphate [cytosol] | several | 3.6.3.35 | Latilactobacillus_curvatus_ELA204098__testmultiplegenomes.RAST.CDS.1199 and Latilactobacillus_curvatus_ELA204098__testmultiplegenomes.RAST.CDS.1198 and Latilactobacillus_curvatus_ELA204098__testmultiplegenomes.RAST.CDS.1197 | -
MNt2: manganese transport in via proton symport | proton [extracellular space] + Mn2+ [extracellular space] => proton [cytosol] + Mn2+ [cytosol] | several | - | Latilactobacillus_curvatus_ELA204098__testmultiplegenomes.RAST.CDS.184 or Latilactobacillus_curvatus_ELA204098__testmultiplegenomes.RAST.CDS.234 | -
NACUP: Uptake of Nicotinic Acid | Nicotinate [extracellular space] => Nicotinate [cytosol] | several | - | - | -
NAt3_1: Sodium Proton Antiporter (H:Na Is 1:1) | proton [extracellular space] + Sodium [cytosol] <=> proton [cytosol] + Sodium [extracellular space] | several | - | (Latilactobacillus_curvatus_ELA204098__testmultiplegenomes.RAST.CDS.762 or Latilactobacillus_curvatus_ELA204098__testmultiplegenomes.RAST.CDS.1513) or (Latilactobacillus_curvatus_ELA204098__testmultiplegenomes.RAST.CDS.1513 or Latilactobacillus_curvatus_ELA204098__testmultiplegenomes.RAST.CDS.762) or Latilactobacillus_curvatus_ELA204098__testmultiplegenomes.RAST.CDS.743 or Latilactobacillus_curvatus_ELA204098__testmultiplegenomes.RAST.CDS.1303 or Latilactobacillus_curvatus_ELA204098__testmultiplegenomes.RAST.CDS.897 or Latilactobacillus_curvatus_ELA204098__testmultiplegenomes.RAST.CDS.896 or Latilactobacillus_curvatus_ELA204098__testmultiplegenomes.RAST.CDS.898 or Latilactobacillus_curvatus_ELA204098__testmultiplegenomes.RAST.CDS.1090 | -
NH4tb: Transport of Ammonium ion | Ammonium [extracellular space] <=> Ammonium [cytosol] | several | - | - | -
O2t5i: O2 transport in via diffusion | O2 [extracellular space] => O2 [cytosol] | several | - | - | -
PBt: Lead (Pb+2) ABC transporter | ATP [cytosol] + Water [cytosol] + Lead [cytosol] => ADP [cytosol] + proton [cytosol] + Lead [extracellular space] + hydrogenphosphate [cytosol] | several | - | Latilactobacillus_curvatus_ELA204098__testmultiplegenomes.RAST.CDS.1112 or Latilactobacillus_curvatus_ELA204098__testmultiplegenomes.RAST.CDS.1571 or Latilactobacillus_curvatus_ELA204098__testmultiplegenomes.RAST.CDS.99 | -
PHEt2r: L-phenylalanine reversible transport via proton symport | proton [extracellular space] + L-phenylalanine [extracellular space] <=> proton [cytosol] + L-phenylalanine [cytosol] | several | - | - | -
PIabc: phosphate transport via ABC system | ATP [cytosol] + Water [cytosol] + hydrogenphosphate [extracellular space] => ADP [cytosol] + proton [cytosol] + 2 hydrogenphosphate [cytosol] | several | 3.6.3.27 | (Latilactobacillus_curvatus_ELA204098__testmultiplegenomes.RAST.CDS.1359 or Latilactobacillus_curvatus_ELA204098__testmultiplegenomes.RAST.CDS.347) or Latilactobacillus_curvatus_ELA204098__testmultiplegenomes.RAST.CDS.348 or (Latilactobacillus_curvatus_ELA204098__testmultiplegenomes.RAST.CDS.351 or Latilactobacillus_curvatus_ELA204098__testmultiplegenomes.RAST.CDS.350) or (Latilactobacillus_curvatus_ELA204098__testmultiplegenomes.RAST.CDS.140 or Latilactobacillus_curvatus_ELA204098__testmultiplegenomes.RAST.CDS.614 or Latilactobacillus_curvatus_ELA204098__testmultiplegenomes.RAST.CDS.1297) or Latilactobacillus_curvatus_ELA204098__testmultiplegenomes.RAST.CDS.349 | -
PNTOt2: Pantothenate reversible transport via proton symport | proton [extracellular space] + (R)-Pantothenate [extracellular space] <=> proton [cytosol] + (R)-Pantothenate [cytosol] | several | - | - | -
PROt2r: L-Proline Reversible Transport via Proton Symport | proton [extracellular space] + L-proline [extracellular space] <=> proton [cytosol] + L-proline [cytosol] | several | - | - | -
PTRCabc: Putrescine-ABC transport | ATP [cytosol] + Water [cytosol] + Putrescine [extracellular space] => ADP [cytosol] + proton [cytosol] + hydrogenphosphate [cytosol] + Putrescine [cytosol] | several | 3.6.3.31 | Latilactobacillus_curvatus_ELA204098__testmultiplegenomes.RAST.CDS.737 or Latilactobacillus_curvatus_ELA204098__testmultiplegenomes.RAST.CDS.738 or Latilactobacillus_curvatus_ELA204098__testmultiplegenomes.RAST.CDS.735 or Latilactobacillus_curvatus_ELA204098__testmultiplegenomes.RAST.CDS.736 | -
PYDXtr: Transport of Pyridoxal | Pyridoxal [extracellular space] <=> Pyridoxal [cytosol] | several | - | - | -
RIBFLVt2r: riboflavin transport in via proton symport reversible | proton [extracellular space] + Riboflavin [extracellular space] <=> proton [cytosol] + Riboflavin [cytosol] | several | - | Latilactobacillus_curvatus_ELA204098__testmultiplegenomes.RAST.CDS.49 | -
RIBabc: D-ribose transport via ABC system | ATP [cytosol] + Water [cytosol] + D-ribose [extracellular space] => ADP [cytosol] + proton [cytosol] + hydrogenphosphate [cytosol] + D-ribose [cytosol] | several | 3.6.3.17 | Latilactobacillus_curvatus_ELA204098__testmultiplegenomes.RAST.CDS.1155 or Latilactobacillus_curvatus_ELA204098__testmultiplegenomes.RAST.CDS.1154 | -
SALCpts: salicin transport via PEP:Pyr PTS | Phosphoenolpyruvate [cytosol] + Salicin [extracellular space] => Pyruvate [cytosol] + Salicin 6-phosphate [cytosol] | several | - | Latilactobacillus_curvatus_ELA204098__testmultiplegenomes.RAST.CDS.1110 | -
SBTpts: D sorbitol transport via PEPPyr PTS | Phosphoenolpyruvate [cytosol] + D-glucitol [extracellular space] => Pyruvate [cytosol] + D-Sorbitol 6-phosphate [cytosol] | several | - | Latilactobacillus_curvatus_ELA204098__testmultiplegenomes.RAST.CDS.1110 | -
SHEMEabc: Siroheme transport via ABC system | ATP [cytosol] + Water [cytosol] + Siroheme [extracellular space] => ADP [cytosol] + proton [cytosol] + hydrogenphosphate [cytosol] + Siroheme [cytosol] | several | - | - | -
SO4t2: sulfate transport in via proton symport | proton [extracellular space] + sulfate [extracellular space] <=> proton [cytosol] + sulfate [cytosol] | several | - | - | -
SPMDabc: spermidine transport via ABC system | ATP [cytosol] + Water [cytosol] + Spermidine [extracellular space] => ADP [cytosol] + proton [cytosol] + hydrogenphosphate [cytosol] + Spermidine [cytosol] | several | 3.6.3.31 | Latilactobacillus_curvatus_ELA204098__testmultiplegenomes.RAST.CDS.737 or Latilactobacillus_curvatus_ELA204098__testmultiplegenomes.RAST.CDS.738 or Latilactobacillus_curvatus_ELA204098__testmultiplegenomes.RAST.CDS.735 or Latilactobacillus_curvatus_ELA204098__testmultiplegenomes.RAST.CDS.736 | -
SUCCt: Succinate transport via diffusion | Succinate [cytosol] <=> Succinate [extracellular space] | several | - | - | -
SUCpts: sucrose transport via PEP:Pyr PTS | Phosphoenolpyruvate [cytosol] + Sucrose [extracellular space] => Pyruvate [cytosol] + Sucrose 6-phosphate [cytosol] | several | - | Latilactobacillus_curvatus_ELA204098__testmultiplegenomes.RAST.CDS.1855 or Latilactobacillus_curvatus_ELA204098__testmultiplegenomes.RAST.CDS.1855 or Latilactobacillus_curvatus_ELA204098__testmultiplegenomes.RAST.CDS.1110 or Latilactobacillus_curvatus_ELA204098__testmultiplegenomes.RAST.CDS.1855 | -
THMt3: Thiamine Transport in via Proton Antiport | proton [cytosol] + Thiamin [extracellular space] <=> proton [extracellular space] + Thiamin [cytosol] | several | - | Latilactobacillus_curvatus_ELA204098__testmultiplegenomes.RAST.CDS.673 | -
THRt2r: L-threonine reversible transport via proton symport | proton [extracellular space] + L-threonine [extracellular space] <=> proton [cytosol] + L-threonine [cytosol] | several | - | - | -
TREpts: trehalose transport via PEP:Pyr PTS | Phosphoenolpyruvate [cytosol] + Trehalose [extracellular space] => Pyruvate [cytosol] + alpha,alpha-Trehalose 6-phosphate [cytosol] | several | 2.7.1.69 | Latilactobacillus_curvatus_ELA204098__testmultiplegenomes.RAST.CDS.662 or Latilactobacillus_curvatus_ELA204098__testmultiplegenomes.RAST.CDS.662 or Latilactobacillus_curvatus_ELA204098__testmultiplegenomes.RAST.CDS.662 or Latilactobacillus_curvatus_ELA204098__testmultiplegenomes.RAST.CDS.1110 | -
TRPt2r: L-tryptophan reversible transport via proton symport | proton [extracellular space] + L-tryptophan [extracellular space] <=> proton [cytosol] + L-tryptophan [cytosol] | several | - | - | -
TTDCAt2: Tetradecanoate transport via proton symport | proton [extracellular space] + tetradecanoate (n-C14:0) [extracellular space] => proton [cytosol] + tetradecanoate (n-C14:0) [cytosol] | several | - | - | -
TYRt2r: L-tyrosine reversible transport via proton symport | proton [extracellular space] + L-tyrosine [extracellular space] <=> proton [cytosol] + L-tyrosine [cytosol] | several | - | - | -
URAt2: uracil transport in via proton symport | proton [extracellular space] + uracil [extracellular space] => proton [cytosol] + uracil [cytosol] | several | - | Latilactobacillus_curvatus_ELA204098__testmultiplegenomes.RAST.CDS.673 or Latilactobacillus_curvatus_ELA204098__testmultiplegenomes.RAST.CDS.119 or Latilactobacillus_curvatus_ELA204098__testmultiplegenomes.RAST.CDS.119 | -
VALt2r: L-valine reversible transport via proton symport | proton [extracellular space] + L-valine [extracellular space] <=> proton [cytosol] + L-valine [cytosol] | several | - | - | -
XANt2r: xanthine transport in via proton symport | proton [extracellular space] + Xanthine [extracellular space] <=> proton [cytosol] + Xanthine [cytosol] | several | - | Latilactobacillus_curvatus_ELA204098__testmultiplegenomes.RAST.CDS.1658 or Latilactobacillus_curvatus_ELA204098__testmultiplegenomes.RAST.CDS.1657 or Latilactobacillus_curvatus_ELA204098__testmultiplegenomes.RAST.CDS.236 | -
ZNabc: zinc transport via ABC system | ATP [cytosol] + Water [cytosol] + Zinc [extracellular space] => ADP [cytosol] + proton [cytosol] + hydrogenphosphate [cytosol] + Zinc [cytosol] | several | 3.6.3.5 | Latilactobacillus_curvatus_ELA204098__testmultiplegenomes.RAST.CDS.216 or Latilactobacillus_curvatus_ELA204098__testmultiplegenomes.RAST.CDS.218 or Latilactobacillus_curvatus_ELA204098__testmultiplegenomes.RAST.CDS.217 | -
Cuabc: Copper transport via ABC system | ATP [cytosol] + Cu2+ [extracellular space] + Water [cytosol] => ADP [cytosol] + Cu2+ [cytosol] + proton [cytosol] + hydrogenphosphate [cytosol] | several | 3.6.3.4 | Latilactobacillus_curvatus_ELA204098__testmultiplegenomes.RAST.CDS.1112 or Latilactobacillus_curvatus_ELA204098__testmultiplegenomes.RAST.CDS.99 or Latilactobacillus_curvatus_ELA204098__testmultiplegenomes.RAST.CDS.1571 | -
Cut1: Copper export via ATPase | ATP [cytosol] + Cu2+ [cytosol] + Water [cytosol] => ADP [cytosol] + Cu2+ [extracellular space] + proton [cytosol] + hydrogenphosphate [cytosol] | several | 3.6.3, 3.6.3.4 | Latilactobacillus_curvatus_ELA204098__testmultiplegenomes.RAST.CDS.1571 or Latilactobacillus_curvatus_ELA204098__testmultiplegenomes.RAST.CDS.99 or Latilactobacillus_curvatus_ELA204098__testmultiplegenomes.RAST.CDS.1112 | -
LYSt2r: L-lysine reversible transport via proton symport | proton [extracellular space] + L-lysine [extracellular space] <=> proton [cytosol] + L-lysine [cytosol] | several | - | Latilactobacillus_curvatus_ELA204098__testmultiplegenomes.RAST.CDS.1623 | -
LYSt3: L-lysine transport out via proton antiport (cytoplasm to extracellular) | proton [extracellular space] + L-lysine [cytosol] => proton [cytosol] + L-lysine [extracellular space] | several | - | - | -
MG2abc: magnesium transport via ABC system | ATP [cytosol] + Water [cytosol] + magnesium [extracellular space] => ADP [cytosol] + proton [cytosol] + magnesium [cytosol] + hydrogenphosphate [cytosol] | several | 3.6.3.2 | - | -
MGt5: magnesium transport in/out via permease (no H+) | magnesium [cytosol] <=> magnesium [extracellular space] | several | - | Latilactobacillus_curvatus_ELA204098__testmultiplegenomes.RAST.CDS.891 or Latilactobacillus_curvatus_ELA204098__testmultiplegenomes.RAST.CDS.319 or Latilactobacillus_curvatus_ELA204098__testmultiplegenomes.RAST.CDS.1899 | -

Genes: Latilactobacillus_curvatus_ELA204098__testmultiplegenomes.RAST.CDS.660, Latilactobacillus_curvatus_ELA204098__testmultiplegenomes.RAST.CDS.1110, Latilactobacillus_curvatus_ELA204098__testmultiplegenomes.RAST.CDS.673, Latilactobacillus_curvatus_ELA204098__testmultiplegenomes.RAST.CDS.1499, Latilactobacillus_curvatus_ELA204098__testmultiplegenomes.RAST.CDS.836, Latilactobacillus_curvatus_ELA204098__testmultiplegenomes.RAST.CDS.240, Latilactobacillus_curvatus_ELA204098__testmultiplegenomes.RAST.CDS.835, Latilactobacillus_curvatus_ELA204098__testmultiplegenomes.RAST.CDS.241, Latilactobacillus_curvatus_ELA204098__testmultiplegenomes.RAST.CDS.242, Latilactobacillus_curvatus_ELA204098__testmultiplegenomes.RAST.CDS.1597, Latilactobacillus_curvatus_ELA204098__testmultiplegenomes.RAST.CDS.17, Latilactobacillus_curvatus_ELA204098__testmultiplegenomes.RAST.CDS.1112, Latilactobacillus_curvatus_ELA204098__testmultiplegenomes.RAST.CDS.1571, Latilactobacillus_curvatus_ELA204098__testmultiplegenomes.RAST.CDS.99, Latilactobacillus_curvatus_ELA204098__testmultiplegenomes.RAST.CDS.262, Latilactobacillus_curvatus_ELA204098__testmultiplegenomes.RAST.CDS.248, Latilactobacillus_curvatus_ELA204098__testmultiplegenomes.RAST.CDS.1117, Latilactobacillus_curvatus_ELA204098__testmultiplegenomes.RAST.CDS.375, Latilactobacillus_curvatus_ELA204098__testmultiplegenomes.RAST.CDS.247, Latilactobacillus_curvatus_ELA204098__testmultiplegenomes.RAST.CDS.1116, Latilactobacillus_curvatus_ELA204098__testmultiplegenomes.RAST.CDS.999, Latilactobacillus_curvatus_ELA204098__testmultiplegenomes.RAST.CDS.1288, Latilactobacillus_curvatus_ELA204098__testmultiplegenomes.RAST.CDS.1818, Latilactobacillus_curvatus_ELA204098__testmultiplegenomes.RAST.CDS.897, Latilactobacillus_curvatus_ELA204098__testmultiplegenomes.RAST.CDS.895, Latilactobacillus_curvatus_ELA204098__testmultiplegenomes.RAST.CDS.896, Latilactobacillus_curvatus_ELA204098__testmultiplegenomes.RAST.CDS.898, Latilactobacillus_curvatus_ELA204098__testmultiplegenomes.RAST.CDS.196, Latilactobacillus_curvatus_ELA204098__testmultiplegenomes.RAST.CDS.499, Latilactobacillus_curvatus_ELA204098__testmultiplegenomes.RAST.CDS.689, Latilactobacillus_curvatus_ELA204098__testmultiplegenomes.RAST.CDS.1899, Latilactobacillus_curvatus_ELA204098__testmultiplegenomes.RAST.CDS.319, Latilactobacillus_curvatus_ELA204098__testmultiplegenomes.RAST.CDS.891, Latilactobacillus_curvatus_ELA204098__testmultiplegenomes.RAST.CDS.1719, Latilactobacillus_curvatus_ELA204098__testmultiplegenomes.RAST.CDS.450, Latilactobacillus_curvatus_ELA204098__testmultiplegenomes.RAST.CDS.449, Latilactobacillus_curvatus_ELA204098__testmultiplegenomes.RAST.CDS.451, Latilactobacillus_curvatus_ELA204098__testmultiplegenomes.RAST.CDS.233, Latilactobacillus_curvatus_ELA204098__testmultiplegenomes.RAST.CDS.1109, Latilactobacillus_curvatus_ELA204098__testmultiplegenomes.RAST.CDS.667, Latilactobacillus_curvatus_ELA204098__testmultiplegenomes.RAST.CDS.1082, Latilactobacillus_curvatus_ELA204098__testmultiplegenomes.RAST.CDS.507, Latilactobacillus_curvatus_ELA204098__testmultiplegenomes.RAST.CDS.506, Latilactobacillus_curvatus_ELA204098__testmultiplegenomes.RAST.CDS.633, Latilactobacillus_curvatus_ELA204098__testmultiplegenomes.RAST.CDS.558, Latilactobacillus_curvatus_ELA204098__testmultiplegenomes.RAST.CDS.1027, Latilactobacillus_curvatus_ELA204098__testmultiplegenomes.RAST.CDS.629, Latilactobacillus_curvatus_ELA204098__testmultiplegenomes.RAST.CDS.1677, Latilactobacillus_curvatus_ELA204098__testmultiplegenomes.RAST.CDS.1675, Latilactobacillus_curvatus_ELA204098__testmultiplegenomes.RAST.CDS.1623, Latilactobacillus_curvatus_ELA204098__testmultiplegenomes.RAST.CDS.1600, Latilactobacillus_curvatus_ELA204098__testmultiplegenomes.RAST.CDS.1203, Latilactobacillus_curvatus_ELA204098__testmultiplegenomes.RAST.CDS.413, Latilactobacillus_curvatus_ELA204098__testmultiplegenomes.RAST.CDS.1200, Latilactobacillus_curvatus_ELA204098__testmultiplegenomes.RAST.CDS.1598, Latilactobacillus_curvatus_ELA204098__testmultiplegenomes.RAST.CDS.1205, Latilactobacillus_curvatus_ELA204098__testmultiplegenomes.RAST.CDS.1599, Latilactobacillus_curvatus_ELA204098__testmultiplegenomes.RAST.CDS.1204, Latilactobacillus_curvatus_ELA204098__testmultiplegenomes.RAST.CDS.578, Latilactobacillus_curvatus_ELA204098__testmultiplegenomes.RAST.CDS.579, Latilactobacillus_curvatus_ELA204098__testmultiplegenomes.RAST.CDS.580, Latilactobacillus_curvatus_ELA204098__testmultiplegenomes.RAST.CDS.1199, Latilactobacillus_curvatus_ELA204098__testmultiplegenomes.RAST.CDS.1198, Latilactobacillus_curvatus_ELA204098__testmultiplegenomes.RAST.CDS.1197, Latilactobacillus_curvatus_ELA204098__testmultiplegenomes.RAST.CDS.184, Latilactobacillus_curvatus_ELA204098__testmultiplegenomes.RAST.CDS.234, Latilactobacillus_curvatus_ELA204098__testmultiplegenomes.RAST.CDS.762, Latilactobacillus_curvatus_ELA204098__testmultiplegenomes.RAST.CDS.1513, Latilactobacillus_curvatus_ELA204098__testmultiplegenomes.RAST.CDS.743, Latilactobacillus_curvatus_ELA204098__testmultiplegenomes.RAST.CDS.1303, Latilactobacillus_curvatus_ELA204098__testmultiplegenomes.RAST.CDS.1090, Latilactobacillus_curvatus_ELA204098__testmultiplegenomes.RAST.CDS.1359, Latilactobacillus_curvatus_ELA204098__testmultiplegenomes.RAST.CDS.347, Latilactobacillus_curvatus_ELA204098__testmultiplegenomes.RAST.CDS.348, Latilactobacillus_curvatus_ELA204098__testmultiplegenomes.RAST.CDS.351, Latilactobacillus_curvatus_ELA204098__testmultiplegenomes.RAST.CDS.350, Latilactobacillus_curvatus_ELA204098__testmultiplegenomes.RAST.CDS.140, Latilactobacillus_curvatus_ELA204098__testmultiplegenomes.RAST.CDS.614, Latilactobacillus_curvatus_ELA204098__testmultiplegenomes.RAST.CDS.1297, Latilactobacillus_curvatus_ELA204098__testmultiplegenomes.RAST.CDS.349, Latilactobacillus_curvatus_ELA204098__testmultiplegenomes.RAST.CDS.737, Latilactobacillus_curvatus_ELA204098__testmultiplegenomes.RAST.CDS.738, Latilactobacillus_curvatus_ELA204098__testmultiplegenomes.RAST.CDS.735, Latilactobacillus_curvatus_ELA204098__testmultiplegenomes.RAST.CDS.736, Latilactobacillus_curvatus_ELA204098__testmultiplegenomes.RAST.CDS.49, Latilactobacillus_curvatus_ELA204098__testmultiplegenomes.RAST.CDS.1155, Latilactobacillus_curvatus_ELA204098__testmultiplegenomes.RAST.CDS.1154, Latilactobacillus_curvatus_ELA204098__testmultiplegenomes.RAST.CDS.1855, Latilactobacillus_curvatus_ELA204098__testmultiplegenomes.RAST.CDS.662, Latilactobacillus_curvatus_ELA204098__testmultiplegenomes.RAST.CDS.119, Latilactobacillus_curvatus_ELA204098__testmultiplegenomes.RAST.CDS.1658, Latilactobacillus_curvatus_ELA204098__testmultiplegenomes.RAST.CDS.1657, Latilactobacillus_curvatus_ELA204098__testmultiplegenomes.RAST.CDS.236, Latilactobacillus_curvatus_ELA204098__testmultiplegenomes.RAST.CDS.216, Latilactobacillus_curvatus_ELA204098__testmultiplegenomes.RAST.CDS.218, Latilactobacillus_curvatus_ELA204098__testmultiplegenomes.RAST.CDS.217, Latilactobacillus_curvatus_ELA204098__testmultiplegenomes.RAST.CDS.1725, Latilactobacillus_curvatus_ELA204098__testmultiplegenomes.RAST.CDS.1793